One subsystem of AGORA2 Citrobacter sp KTE32, a genome-scale metabolic model of Citrobacter sp KTE32, version 2.01: 7 reactions and 9 genes.

- ATP + GTP + H2O + sulfate => 5-adenylyl sulfate(2-) + GDP + phosphate + Diphosphate in the cytosol. Sulfate adenyltransferase (EC 2.7.7.4), encoded by WEU_RS06150 and WEU_RS06155.
- 3 H2O + Hydrogen sulfide + 3 NADP+ <=> 5 H+ + 3 NADPH + Sulfite in the cytosol. sulfite reductase (NADPH2) (EC 1.8.2.2), encoded by WEU_RS06135 and WEU_RS06130.
- hydrogen cyanide + thiosulfate(2-) <=> H+ + Sulfite + thiocyanate in the cytosol. Thiosulfate Sulfurtransferase (EC 2.8.1.1), encoded by WEU_RS03010.
- 2-Oxoglutarate + O2 + Taurine => Aminoacetaldehyde + CO2 + H+ + Sulfite + Succinate in the cytosol. Taurine dioxygenase (EC 1.14.11.17), encoded by WEU_RS19050.
- Reduced FMN + O2 + Taurine => Aminoacetaldehyde + FMN + H2O + H+ + Sulfite in the cytosol. FMN-dependent monooxygenase taurine, encoded by WEU_RS16185.
- H2O + Phosphoadenosine phosphosulfate + Reduced thioredoxin => AMP + 2 H+ + phosphate + Sulfite + Oxidized thioredoxin in the cytosol. AMP,sulfite:thioredoxin-disulfide oxidoreductase(adenosine-5-phosphosulfate-forming) (EC 1.8.4.10), encoded by WEU_RS06140 and unknown gene.
- H+ + NADPH + Oxidized thioredoxin <=> NADP+ + Reduced thioredoxin in the cytosol. Thioredoxin reductase (EC 1.8.1.9), encoded by WEU_RS16430.

Genes: WEU_RS06140, WEU_RS06150, WEU_RS06155, WEU_RS06135, WEU_RS06130, WEU_RS19050, WEU_RS16185, WEU_RS03010, WEU_RS16430

Subsystem: Sulfur metabolism